One subsystem of Lactobacillus mali strain ATCC 27304 (Tjmoutinho/Lactobacillus), a genome-scale metabolic model of Liquorilactobacillus mali: 3 reactions and 3 genes.
The model file names no subsystems; reactions are grouped by the subsystem or pathway that their identifiers have in BiGG, VMH, KEGG or MetaCyc, so a group may be only a fragment of its pathway.

reaction | equation | compartment | EC | gene rule | PMID
glutamate racemase | L-Glutamate <-> D-Glutamate | cytosol | 5.1.1.3 | 1618_._3_._peg_._840 or 1618_._3_._peg_._126 | -
UDP-N-acetylmuramoyl-L-alanine:D-glutamate ligase(ADP-forming) | ATP + D-Glutamate + UDP-N-acetylmuramoyl-L-alanine -> ADP + Phosphate + H+ + UDP-N-acetylmuramoyl-L-alanyl-D-glutamate | cytosol | 6.3.2.9 | 1618_._3_._peg_._116 | -
UDP-N-acetylmuramate:L-alanine ligase (ADP-forming) | ATP + L-Alanine + UDP-MurNAc -> ADP + Phosphate + H+ + UDP-N-acetylmuramoyl-L-alanine | cytosol | 6.3.2.8 | - | -

Genes: 1618_._3_._peg_._116, 1618_._3_._peg_._840, 1618_._3_._peg_._126

Subsystem: D-Glutamine and D-glutamate metabolism